Lipopolysaccharide Biosynthesis / Recycling in Mycoplasma bovoculi M165 69
Subsystem of EMBL GEMs Mycoplasma bovoculi M165 69, a genome-scale metabolic model of Mycoplasma bovoculi M165 69. It holds 15 reactions.
The model file names no subsystems; reactions are grouped by the subsystem or pathway that their identifiers have in BiGG, VMH, KEGG or MetaCyc, so a group may be only a fragment of its pathway.

1. 3-deoxy -D-manno-octulosonic -acid 8-phosphate synthase (KDOPS), EC 2.5.1.55
   D-Arabinose 5-phosphate + H2O + Phosphoenolpyruvate → 3-Deoxy-D-manno-octulosonate 8-phosphate + Phosphate  (cytosol)

2. 3-deoxy-manno-octulosonate-8-phosphatase (KDOPP), EC 3.1.3.45
   H2O + 3-Deoxy-D-manno-octulosonate 8-phosphate → 3-Deoxy-D-manno-2-octulosonate + Phosphate  (cytosol)

3. 3-deoxy-manno-octulosonate cytidylyltransferase (KDOCT2), EC 2.7.7.38
   CTP + 3-Deoxy-D-manno-2-octulosonate → CMP-3-deoxy-D-manno-octulosonate + Diphosphate  (cytosol)

4. 3-deoxy-D-manno-octulosonic acid transferase (MOAT), EC 2.4.99.12
   CMP-3-deoxy-D-manno-octulosonate + 2,3,2'3'-Tetrakis(beta-hydroxymyristoyl)-D-glucosaminyl-1,6-beta-D-glucosamine 1,4'-bisphosphate → CMP + H+ + KDO-lipid IV(A)  (cytosol)

5. 3-deoxy-D-manno-octulosonic acid transferase (MOAT2), EC 2.4.99.13
   CMP-3-deoxy-D-manno-octulosonate + KDO-lipid IV(A) → CMP + H+ + KDO(2)-lipid IV(A)  (cytosol)

6. Endotoxin Synthesis (palmitoleoyl ACP) (EDTXS3)
   Cis-hexadec-9-enoyl-[acyl-carrier protein] (n-C16:1) + KDO(2)-lipid IV(A) → Acyl carrier protein + KDO(2)-lipid IV(A) with palmitoleoyl  (cytosol)

7. UDP-N-acetylglucosamine acyltransferase (UAGAAT), EC 2.3.1.129
   (R)-3-Hydroxytetradecanoyl-[acyl-carrier protein] + UDP-N-acetyl-D-glucosamine ⇌ Acyl carrier protein + UDP-3-O-(3-hydroxytetradecanoyl)-N-acetylglucosamine  (cytosol)

8. UDP-3-O-acetylglucosamine deacetylase (UHGADA), EC 3.5.1.108
   H2O + UDP-3-O-(3-hydroxytetradecanoyl)-N-acetylglucosamine → Acetate + UDP-3-O-(3-hydroxytetradecanoyl)-D-glucosamine  (cytosol)

9. UDP-3-O-(3-hydroxymyristoyl)glucosamine acyltransferase (U23GAAT), EC 2.3.1.191
   (R)-3-Hydroxytetradecanoyl-[acyl-carrier protein] + UDP-3-O-(3-hydroxytetradecanoyl)-D-glucosamine → Acyl carrier protein + H+ + UDP-2,3-bis(3-hydroxytetradecanoyl)glucosamine  (cytosol)

10. Lipid A disaccaride synthase (LPADSS), EC 2.4.1.182
   2,3-Bis(3-hydroxytetradecanoyl)-beta-D-glucosaminyl 1-phosphate + UDP-2,3-bis(3-hydroxytetradecanoyl)glucosamine → H+ + Lipid A Disaccharide + UDP  (cytosol)

11. Tetraacyldisaccharide 4'kinase (TDSK), EC 2.7.1.130
   ATP + Lipid A Disaccharide → ADP + H+ + 2,3,2'3'-Tetrakis(beta-hydroxymyristoyl)-D-glucosaminyl-1,6-beta-D-glucosamine 1,4'-bisphosphate  (cytosol)

12. UDP-sugar hydrolase (USHD), EC 3.6.1.54
   H2O + UDP-2,3-bis(3-hydroxytetradecanoyl)glucosamine → 2 H+ + 2,3-Bis(3-hydroxytetradecanoyl)-beta-D-glucosaminyl 1-phosphate + UMP  (cytosol)

13. Endotoxin Synthesis (myristoyl transferase) (EDTXS4)
   KDO(2)-lipid IV(A) with palmitoleoyl + Myristoyl-ACP (n-C14:0ACP) → Acyl carrier protein + Cold adapted KDO(2)-lipid (A)  (cytosol)

14. Lipid (cold) A transport via ABC system (periplasm) (LIPACabcpp)
   ATP [cytosol] + H2O [cytosol] + Cold adapted KDO(2)-lipid (A) [cytosol] → ADP [cytosol] + H+ [cytosol] + Phosphate [cytosol] + Cold adapted KDO(2)-lipid (A) [periplasm]

15. Cold lipid A transport via vector (periplasm to extracellular) (CLIPAtex)
   Cold adapted KDO(2)-lipid (A) [periplasm] → Cold adapted KDO(2)-lipid (A) [extracellular space]